Pathway: Carbon metabolism - Vagococcus lutrae
KEGG pathway vlu01200
Organism: Vagococcus lutrae (Prokaryotes > Bacteria > Bacilli > Vagococcus)
Genes are placed on KEGG's reference pathway by orthology. The organism may not use every step.
Only part of this genome's gene assignments is listed here.
Class: Pathway map

Carbon metabolism is the most basic aspect of life. This map presents an overall view of central carbon metabolism, where the number of carbons is shown for each compound denoted by a circle, excluding a cofactor (CoA, CoM, THF, or THMPT) that is replaced by an asterisk. The map contains carbon utilization pathways of glycolysis (map00010), pentose phosphate pathway (map00030), and citrate cycle (map00020), and six known carbon fixation pathways (map00710 and map00720) as well as some pathways of methane metabolism (map00680). The six carbon fixation pathways are: (1) reductive pentose phosphate cycle (Calvin cycle) in plants and cyanobacteria that perform oxygenic photosynthesis, (2) reductive citrate cycle in photosynthetic green sulfur bacteria and some chemolithoautotrophs, (3) 3-hydroxypropionate bi-cycle in photosynthetic green nonsulfur bacteria, two variants of 4-hydroxybutyrate pathways in Crenarchaeota called (4) hydroxypropionate-hydroxybutyrate cycle and (5) dicarboxylate-hydroxybutyrate cycle, and (6) reductive acetyl-CoA pathway in methanogenic bacteria.

Glycolysis (Embden-Meyerhof pathway), glucose => pyruvate (module M00001, complete in this genome):
1. alpha-D-Glucose => alpha-D-Glucose 6-phosphate. ATP + alpha-D-Glucose <=> ADP + alpha-D-Glucose 6-phosphate (R01786, EC 2.7.1.2). Catalysed by glucokinase: M2919_08670.
2. alpha-D-Glucose 6-phosphate <=> D-Fructose 6-phosphate (R13199, EC 5.3.1.9). Catalysed by glucose-6-phosphate isomerase: M2919_09265.
3. D-Fructose 6-phosphate => D-Fructose 1,6-bisphosphate. ATP + D-Fructose 6-phosphate <=> ADP + D-Fructose 1,6-bisphosphate (R00756, EC 2.7.1.11). Catalysed by 6-phosphofructokinase 1: pfkA (M2919_00900).
4. D-Fructose 1,6-bisphosphate <=> Glycerone phosphate + D-Glyceraldehyde 3-phosphate (R01068, EC 4.1.2.13). Catalysed by fructose-bisphosphate aldolase, class II: M2919_05465.
5. Glycerone phosphate <=> D-Glyceraldehyde 3-phosphate. D-Glyceraldehyde 3-phosphate <=> Glycerone phosphate (R01015, EC 5.3.1.1). Catalysed by triosephosphate isomerase (TIM): tpiA (M2919_02125).
6. D-Glyceraldehyde 3-phosphate <=> 3-Phospho-D-glyceroyl phosphate. D-Glyceraldehyde 3-phosphate + Orthophosphate + NAD+ <=> 3-Phospho-D-glyceroyl phosphate + NADH + H+ (R01061, EC 1.2.1.12). Catalysed by glyceraldehyde 3-phosphate dehydrogenase (phosphorylating): gap (M2919_02135).
7. 3-Phospho-D-glyceroyl phosphate <=> 3-Phospho-D-glycerate. ATP + 3-Phospho-D-glycerate <=> ADP + 3-Phospho-D-glyceroyl phosphate (R01512, EC 2.7.2.3). Catalysed by phosphoglycerate kinase: M2919_02130.
8. 3-Phospho-D-glycerate <=> 2-Phospho-D-glycerate. 2-Phospho-D-glycerate <=> 3-Phospho-D-glycerate (R01518, EC 5.4.2.11, 5.4.2.12). Catalysed by 2,3-bisphosphoglycerate-dependent phosphoglycerate mutase: gpmA (M2919_02720); 2,3-bisphosphoglycerate-independent phosphoglycerate mutase: gpmI (M2919_02120).
9. 2-Phospho-D-glycerate <=> Phosphoenolpyruvate. 2-Phospho-D-glycerate <=> Phosphoenolpyruvate + H2O (R00658, EC 4.2.1.11). Catalysed by enolase 1/2/3: eno (M2919_02115).
10. Phosphoenolpyruvate => Pyruvate. ATP + Pyruvate <=> ADP + Phosphoenolpyruvate (R00200, EC 2.7.1.40). Catalysed by pyruvate kinase: pyk (M2919_00905).

Glycine cleavage system (module M00621, complete in this genome):
1. Glycine + Lipoylprotein <=> [Protein]-S8-aminomethyldihydrolipoyllysine + CO2 (R03425, EC 1.4.4.2). Catalysed by glycine cleavage system P protein (glycine dehydrogenase) subunit 1: gcvPA (M2919_00805); glycine cleavage system P protein (glycine dehydrogenase) subunit 2: gcvPB (M2919_00810).
2. [Protein]-S8-aminomethyldihydrolipoyllysine + Tetrahydrofolate <=> Dihydrolipoylprotein + 5,10-Methylenetetrahydrofolate + Ammonia (R04125, EC 2.1.2.10). Catalysed by glycine cleavage system T protein (aminomethyltransferase): gcvT (M2919_00795).
3. Dihydrolipoylprotein => Lipoylprotein. Dihydrolipoylprotein + NAD+ <=> Lipoylprotein + NADH + H+ (R03815, EC 1.8.1.4). Catalysed by dihydrolipoyl dehydrogenase: lpdA (M2919_00525), lpdA (M2919_02365), lpdA (M2919_04645).
4. From the substrate of step 2: Glycine + Tetrahydrofolate => Ammonia + 5,10-Methylenetetrahydrofolate. Glycine + Tetrahydrofolate + NAD+ <=> 5,10-Methylenetetrahydrofolate + Ammonia + CO2 + NADH + H+ (R01221, EC 1.4.1.27). Catalysed by glycine cleavage system P protein (glycine dehydrogenase) subunit 1: gcvPA; glycine cleavage system P protein (glycine dehydrogenase) subunit 2: gcvPB; dihydrolipoyl dehydrogenase: lpdA; glycine cleavage system T protein (aminomethyltransferase): gcvT; glycine cleavage system H protein: M2919_01105.

Cysteine biosynthesis, serine => cysteine (module M00021, complete in this genome):
1. L-Serine => O-Acetyl-L-serine. L-Serine + Acetyl-CoA <=> O-Acetyl-L-serine + CoA (R00586, EC 2.3.1.30). Catalysed by serine O-acetyltransferase: cysE (M2919_07440).
2. O-Acetyl-L-serine + Hydrogen sulfide => L-Cysteine. O-Acetyl-L-serine + Hydrogen sulfide <=> L-Cysteine + Acetate (R00897, EC 2.5.1.47). Catalysed by cysteine synthase: cysK (M2919_01320).

Phosphate acetyltransferase-acetate kinase pathway, acetyl-CoA => acetate (module M00579, complete in this genome):
1. Acetyl-CoA <=> Acetyl phosphate. Acetyl-CoA + Orthophosphate <=> CoA + Acetyl phosphate (R00230, EC 2.3.1.8). Catalysed by phosphate acetyltransferase: pta (M2919_06310).
2. Acetyl phosphate <=> Acetate. ATP + Acetate <=> ADP + Acetyl phosphate (R00315, EC 2.7.2.1). Catalysed by acetate kinase: M2919_05020.

Pentose phosphate pathway (Pentose phosphate cycle) (module M00004, partly present):
1. beta-D-Glucose 6-phosphate => D-Glucono-1,5-lactone 6-phosphate. beta-D-Glucose 6-phosphate + NADP+ <=> D-Glucono-1,5-lactone 6-phosphate + NADPH + H+ (R02736, EC 1.1.1.363, 1.1.1.49). Catalysed by glucose-6-phosphate 1-dehydrogenase: zwf (M2919_05160). Alternatively: beta-D-Glucose 6-phosphate + NAD+ <=> D-Glucono-1,5-lactone 6-phosphate + NADH + H+ (R10907, EC 1.1.1.363). Catalysed by glucose-6-phosphate 1-dehydrogenase: zwf.
2. D-Glucono-1,5-lactone 6-phosphate => 6-Phospho-D-gluconate. Reaction R02035.
3. 6-Phospho-D-gluconate => D-Ribulose 5-phosphate. 6-Phospho-D-gluconate + NADP+ <=> D-Ribulose 5-phosphate + CO2 + NADPH + H+ (R01528, EC 1.1.1.44). Catalysed by 6-phosphogluconate dehydrogenase: gndA (M2919_00625), gnd (M2919_05085). Alternatively: 6-Phospho-D-gluconate + NAD+ <=> D-Ribulose 5-phosphate + CO2 + NADH + H+ (R10221, EC 1.1.1.343). Catalysed by 6-phosphogluconate dehydrogenase: gndA, gnd.
4. D-Ribulose 5-phosphate <=> D-Xylulose 5-phosphate (R01529, EC 5.1.3.1). Catalysed by ribulose-phosphate 3-epimerase: rpe (M2919_03660).
5. From the product of step 3: D-Ribulose 5-phosphate <=> D-Ribose 5-phosphate. D-Ribose 5-phosphate <=> D-Ribulose 5-phosphate (R01056, EC 5.3.1.6). Catalysed by ribose 5-phosphate isomerase A: rpiA (M2919_06700).
6. D-Ribose 5-phosphate + D-Xylulose 5-phosphate <=> Sedoheptulose 7-phosphate + D-Glyceraldehyde 3-phosphate. Sedoheptulose 7-phosphate + D-Glyceraldehyde 3-phosphate <=> D-Ribose 5-phosphate + D-Xylulose 5-phosphate (R01641, EC 2.2.1.1). Catalysed by transketolase: tkt (M2919_00225).
7. Sedoheptulose 7-phosphate + D-Glyceraldehyde 3-phosphate <=> D-Erythrose 4-phosphate + D-Fructose 6-phosphate. Reaction R08575.
8. D-Erythrose 4-phosphate + D-Xylulose 5-phosphate <=> D-Fructose 6-phosphate + D-Glyceraldehyde 3-phosphate. D-Fructose 6-phosphate + D-Glyceraldehyde 3-phosphate <=> D-Erythrose 4-phosphate + D-Xylulose 5-phosphate (R01067, EC 2.2.1.1). Catalysed by transketolase: tkt.
9. D-Fructose 6-phosphate <=> alpha-D-Glucose 6-phosphate. Reaction R13199 (M2919_09265), as in step 2 of module M00001.
10. alpha-D-Glucose 6-phosphate <=> beta-D-Glucose 6-phosphate (R02739, EC 5.3.1.9). Catalysed by glucose-6-phosphate isomerase: M2919_09265.

Further reactions:
Acetyl-CoA => Malonyl-CoA. ATP + Acetyl-CoA + HCO3- <=> ADP + Orthophosphate + Malonyl-CoA (R00742, EC 6.4.1.2). Catalysed by acetyl-CoA carboxylase, biotin carboxylase subunit: M2919_03005; acetyl-CoA carboxylase carboxyl transferase subunit alpha: M2919_02995; acetyl-CoA carboxylase carboxyl transferase subunit beta: accD (M2919_03000); acetyl-CoA carboxylase biotin carboxyl carrier protein: accB (M2919_03015).
Fumarate <=> (S)-Malate. (S)-Malate <=> Fumarate + H2O (R01082, EC 4.2.1.2). Catalysed by fumarate hydratase, class II: M2919_08600.
Acetoacetyl-CoA <=> Acetyl-CoA. 2 Acetyl-CoA <=> CoA + Acetoacetyl-CoA (R00238, EC 2.3.1.9). Catalysed by acetyl-CoA C-acetyltransferase: M2919_08380.
D-Erythrose 4-phosphate + Glycerone phosphate => Sedoheptulose 1,7-bisphosphate. Sedoheptulose 1,7-bisphosphate <=> Glycerone phosphate + D-Erythrose 4-phosphate (R01829, EC 4.1.2.13). Catalysed by fructose-bisphosphate aldolase, class II: M2919_05465.
Pyruvate => Phosphoenolpyruvate. ATP + Pyruvate + Orthophosphate <=> AMP + Phosphoenolpyruvate + Diphosphate (R00206, EC 2.7.9.1). Catalysed by pyruvate, orthophosphate dikinase: ppdK (M2919_05075).
Pyruvate => Oxaloacetate. ATP + Pyruvate + HCO3- <=> ADP + Orthophosphate + Oxaloacetate (R00344, EC 6.4.1.1). Catalysed by pyruvate carboxylase: M2919_09560.
(S)-Malate <=> Pyruvate. (S)-Malate + NAD+ <=> Pyruvate + CO2 + NADH + H+ (R00214, EC 1.1.1.38). Catalysed by malate dehydrogenase (oxaloacetate-decarboxylating): M2919_08595.
3-Oxopropanoate => Acetyl-CoA. 3-Oxopropanoate + CoA + NAD+ <=> Acetyl-CoA + CO2 + NADH + H+ (R00705, EC 1.2.1.18, 1.2.1.27). Catalysed by malonate-semialdehyde dehydrogenase (acetylating) / methylmalonate-semialdehyde dehydrogenase: M2919_01955.
3-Oxopropanoate => Acetyl-CoA. 3-Oxopropanoate + CoA + NADP+ <=> Acetyl-CoA + CO2 + NADPH + H+ (R00706, EC 1.2.1.18). Catalysed by malonate-semialdehyde dehydrogenase (acetylating) / methylmalonate-semialdehyde dehydrogenase: M2919_01955.
Pyruvate => Acetyl-CoA. Pyruvate + CoA + NAD+ <=> Acetyl-CoA + CO2 + NADH + H+ (R00209, EC 1.2.1.104). Catalysed by pyruvate dehydrogenase E1 component subunit alpha: pdhA (M2919_00510), pdhA (M2919_02980); pyruvate dehydrogenase E1 component subunit beta: M2919_00515, M2919_02975; dihydrolipoyl dehydrogenase: lpdA; pyruvate dehydrogenase E2 component (dihydrolipoyllysine-residue acetyltransferase): M2919_00520, M2919_02970, M2919_04630.
2-Oxoglutarate => Succinyl-CoA. 2-Oxoglutarate + CoA + NAD+ <=> Succinyl-CoA + CO2 + NADH + H+ (R08549, EC 1.2.1.105). Catalysed by dihydrolipoyl dehydrogenase: lpdA.
alpha-D-Glucose 6-phosphate <=> beta-D-Fructose 6-phosphate (R02740, EC 5.3.1.9). Catalysed by glucose-6-phosphate isomerase: M2919_09265.
L-Serine => Ammonia + Pyruvate. L-Serine <=> Pyruvate + Ammonia (R00220, EC 4.3.1.17). Catalysed by L-serine dehydratase: sdaAB (M2919_03860), sdaAA (M2919_03865).
Ammonia => Carbamoyl phosphate. ATP + Ammonia + HCO3- <=> ADP + Carbamoyl phosphate + H2O (R00150, EC 2.7.2.2). Catalysed by carbamate kinase: arcC (M2919_06905).

Modules complete in this genome:
Cysteine biosynthesis, serine => cysteine (M00021)
Glycolysis, core module involving three-carbon compounds (M00002)
Glycolysis (Embden-Meyerhof pathway), glucose => pyruvate (M00001)
Glycine cleavage system (M00621)
Phosphate acetyltransferase-acetate kinase pathway, acetyl-CoA => acetate (M00579)
Pyruvate oxidation, pyruvate => acetyl-CoA (M00307)
